# Cardiolipin Biosynthesis CL(16:0/18:0/16:0/20:5(5Z,8Z,11Z,14Z,17Z)) (SMP0238031)

Organism: Homo sapiens
Category: Metabolite Pathway / Metabolic

## Reactions among these elements
1. Dihydroxyacetone phosphate + NADH => Glycerol 3-phosphate + NAD; catalysed by Glycerol-3-phosphate dehydrogenase [NAD(+)], cytoplasmic (GPD1)
2. LysoPA(16:0/0:0) + Stearoyl-CoA => PA(16:0/18:0) + Coenzyme A; catalysed by 1-Acyl-sn-glycerol-3-phosphate acyltransferase epsilon (AGPAT5)
3. Cytidine triphosphate + PA(16:0/18:0) => Pyrophosphate + CDP-DG(16:0/18:0); catalysed by Phosphatidate cytidylyltransferase 2 (CDS2)
4. CDP-DG(16:0/18:0) + Glycerol 3-phosphate => PGP(16:0/18:0) + Cytidine monophosphate; catalysed by CDP-diacylglycerol--glycerol-3-phosphate 3-phosphatidyltransferase, mitochondrial (PGS1)

## Proteins
Glycerol-3-phosphate dehydrogenase [NAD(+)], cytoplasmic (GPD1, P21695); 1-Acyl-sn-glycerol-3-phosphate acyltransferase epsilon (AGPAT5, Q9NUQ2); Phosphatidate cytidylyltransferase 2 (CDS2, O95674); CDP-diacylglycerol--glycerol-3-phosphate 3-phosphatidyltransferase, mitochondrial (PGS1, Q32NB8); Phosphatidylglycerophosphatase and protein-tyrosine phosphatase 1 (PTPMT1, Q8WUK0); Cardiolipin synthase (CRLS1, Q9UJA2); Glycerol-3-phosphate acyltransferase

## Genes in the diagram
GPAM

## Metabolites
CDP-DG(16:0/18:0); CDP-DG(16:0/20:5(5Z,8Z,11Z,14Z,17Z)); Coenzyme A; Cytidine monophosphate; Cytidine triphosphate; Dihydroxyacetone phosphate; Glycerol 3-phosphate; Hydrogen Ion; LysoPA(16:0/0:0); NAD; NADH; PA(16:0/18:0); PG(16:0/16:0); PGP(16:0/18:0); Phosphate; Pyrophosphate; Stearoyl-CoA; Water

## Summary
Cardiolipin (CL) is an important component of the inner mitochondrial membrane where it constitutes about 20% of the total lipid composition. It is essential for the optimal function of numerous enzymes that are involved in mitochondrial energy metabolism (Wikipedia). Cardiolipin biosynthesis occurs mainly in the mitochondria, but there also exists an alternative synthesis route for CDP-diacylglycerol that takes place in the endoplasmic reticulum. This second route may supplement this pathway. All membrane-localized enzymes are coloured dark green in the image. First, dihydroxyacetone phosphate (or glycerone phosphate) from glycolysis is used by the cytosolic enzyme glycerol-3-phosphate dehydrogenase [NAD(+)] to synthesize sn-glycerol 3-phosphate. Second, the mitochondrial outer membrane enzyme glycerol-3-phosphate acyltransferase esterifies an acyl-group to the sn-1 position of sn-glycerol 3-phosphate to form 1-acyl-sn-glycerol 3-phosphate (lysophosphatidic acid or LPA). Third, the enzyme 1-acyl-sn-glycerol-3-phosphate acyltransferase converts LPA into phosphatidic acid (PA or 1,2-diacyl-sn-glycerol 3-phosphate) by esterifying an acyl-group to the sn-2 position of the glycerol backbone. PA is then transferred to the inner mitochondrial membrane to continue cardiolipin synthesis. Fourth, magnesium-dependent phosphatidate cytidylyltransferase catalyzes the conversion of PA into CDP-diacylglycerol. Fifth, CDP-diacylglycerol--glycerol-3-phosphate 3-phosphatidyltransferase synthesizes phosphatidylglycerophosphate (PGP). Sixth, phosphatidylglycerophosphatase and protein-tyrosine phosphatase dephosphorylates PGP to form phosphatidylglycerol (PG). Last, cardiolipin synthase catalyzes the synthesis of cardiolipin by transferring a phosphatidyl group from a second CDP-diacylglycerol to PG. It requires a divalent metal cation cofactor.

## References
PMID 16678169, PMID 21173190, PMID 22409430, PMID 18238778, PMID 24549054, PMID 7772607, PMID 14702039, PMID 17974005